Model Exported from COBRA Toolbox (emilpaulitz/PCM): MetaCyc:L-arginine biosynthesis II (acetyl cycle)
Organism: an organism or community that the file does not name
19 reactions and 12 genes.

1. CBP synthase (CBPS_h), EC 6.3.5.5
   H2O, water + 2 Adenosine 5-triphosphate + Glutamine + Bicarbonate + 3.20553 prot_G00284 + 1.25706 prot_G00933 → 2 Adenosine 5-diphosphate + Orthophosphate + Glutamate + 2 H+, proton + Carbamoyl phosphate  (chloroplast)
   Genes: ATSus_1_1G36630 and ATSus_1_3G36840

2. ATP:N-acetyl-L-glutamate 5-phosphotransferase (reversible) (R02649_REV), EC 2.7.2.8
   Adenosine 5-diphosphate + N-Acetyl-L-glutamate 5-phosphate + 0.0445348 prot_G00836 → Adenosine 5-triphosphate + H+, proton + N-Acetyl-L-glutamate  (chloroplast)
   Genes: ATSus_1_3G53140

3. Gln synthetase (GlnS_h), EC 6.3.1.2
   Adenosine 5-triphosphate + Glutamate + Ammonia + 1.55063 prot_G01407 → Adenosine 5-diphosphate + Orthophosphate + Glutamine + H+, proton  (chloroplast)
   Genes: ATSus_1_5G35820

4. acetyl-CoA:L-glutamate N-acetyltransferase (R00259_EXP_1), EC 2.3.1.1
   [FA0705] CoA 2:0 [Acetyl coenzyme A] + Glutamate + H+, proton + 23.9241 prot_Q84JF4 → N-Acetyl-L-glutamate + CoA  (chloroplast)
   Genes: At2g22910

5. acetyl-CoA:L-glutamate N-acetyltransferase (reversible) (R00259_REV_EXP_1), EC 2.3.1.1
   N-Acetyl-L-glutamate + CoA + 23.9241 prot_Q84JF4 → [FA0705] CoA 2:0 [Acetyl coenzyme A] + Glutamate + H+, proton  (chloroplast)
   Genes: At2g22910

6. acetyl-CoA:L-glutamate N-acetyltransferase (R00259_EXP_2), EC 2.3.1.1
   [FA0705] CoA 2:0 [Acetyl coenzyme A] + Glutamate + H+, proton + 17.3483 prot_Q9ZUR7 → N-Acetyl-L-glutamate + CoA  (chloroplast)
   Genes: At2g37500

7. acetyl-CoA:L-glutamate N-acetyltransferase (reversible) (R00259_REV_EXP_2), EC 2.3.1.1
   N-Acetyl-L-glutamate + CoA + 17.3483 prot_Q9ZUR7 → [FA0705] CoA 2:0 [Acetyl coenzyme A] + Glutamate + H+, proton  (chloroplast)
   Genes: At2g37500

8. acetyl-CoA:L-glutamate N-acetyltransferase (R00259_EXP_3), EC 2.3.1.1
   [FA0705] CoA 2:0 [Acetyl coenzyme A] + Glutamate + H+, proton + 24.0011 prot_B5X4Z4 → N-Acetyl-L-glutamate + CoA  (chloroplast)
   Genes: At4g37670

9. acetyl-CoA:L-glutamate N-acetyltransferase (reversible) (R00259_REV_EXP_3), EC 2.3.1.1
   N-Acetyl-L-glutamate + CoA + 24.0011 prot_B5X4Z4 → [FA0705] CoA 2:0 [Acetyl coenzyme A] + Glutamate + H+, proton  (chloroplast)
   Genes: At4g37670

10. N2-Acetyl-L-ornithine:2-oxoglutarate aminotransferase (reversible) (R02283_REV), EC 2.6.1.11
   Glutamate + N-Acetyl-L-glutamate 5-semialdehyde + 7.2672 prot_G00256 → alpha-Ketoglutarate, 2-Oxoglutarate + H+, proton + N-Acetylornithine  (chloroplast)
   Genes: ATSus_1_1G72280

11. N2-Acetyl-L-ornithine:2-oxoglutarate aminotransferase (R02283), EC 2.6.1.11
   alpha-Ketoglutarate, 2-Oxoglutarate + H+, proton + N-Acetylornithine + 7.2672 prot_G00256 → Glutamate + N-Acetyl-L-glutamate 5-semialdehyde  (chloroplast)
   Genes: ATSus_1_1G72280

12. N-acetyl-L-glutamate-5-semialdehyde:NADP+ 5-oxidoreductase (phosphrylating) (R03443), EC 1.2.1.38
   NADP+ + Orthophosphate + H+, proton + N-Acetyl-L-glutamate 5-semialdehyde + 6.94393 prot_G00427 → NADPH + N-Acetyl-L-glutamate 5-phosphate  (chloroplast)
   Genes: ATSus_1_2G19780

13. N-acetyl-L-glutamate-5-semialdehyde:NADP+ 5-oxidoreductase (phosphrylating) (reversible) (R03443_REV), EC 1.2.1.38
   NADPH + N-Acetyl-L-glutamate 5-phosphate + 6.94393 prot_G00427 → NADP+ + Orthophosphate + H+, proton + N-Acetyl-L-glutamate 5-semialdehyde  (chloroplast)
   Genes: ATSus_1_2G19780

14. 2-(Nomega-L-arginino)succinate arginine-lyase (fumarate-forming) (reversible) (R01086_REV), EC 4.3.2.1
   L-Arginine + 2 H+, proton + Fumarate + 0.00456598 prot_G01383 → N-(L-Arginino)succinate  (chloroplast)
   Genes: ATSus_1_5G19150

15. 2-(Nomega-L-arginino)succinate arginine-lyase (fumarate-forming) (R01086), EC 4.3.2.1
   N-(L-Arginino)succinate + 0.00456598 prot_G01383 → L-Arginine + 2 H+, proton + Fumarate  (chloroplast)
   Genes: ATSus_1_5G19150

16. ATP:N-acetyl-L-glutamate 5-phosphotransferase (R02649), EC 2.7.2.8
   Adenosine 5-triphosphate + H+, proton + N-Acetyl-L-glutamate + 0.0445348 prot_G00836 → Adenosine 5-diphosphate + N-Acetyl-L-glutamate 5-phosphate  (chloroplast)
   Genes: ATSus_1_3G53140

17. L-Citrulline:L-aspartate ligase (AMP-forming) (R01954), EC 6.3.4.5
   Adenosine 5-triphosphate + Aspartate + L-Citrulline + 0.723137 prot_G00998 → Adenosine 5-monophosphate + Diphosphate, Pyrophosphate + N-(L-Arginino)succinate  (chloroplast)
   Genes: ATSus_1_4G31940

18. Carbamoyl-phosphate:L-ornithine carbamoyltransferase (R01398), EC 2.1.3.3
   L-Ornithine + Carbamoyl phosphate + 0.0126741 prot_G00246 → Orthophosphate + L-Citrulline  (chloroplast)
   Genes: ATSus_1_1G67170

19. Carbamoyl-phosphate:L-ornithine carbamoyltransferase (reversible) (R01398_REV), EC 2.1.3.3
   Orthophosphate + L-Citrulline + 0.105617 prot_G00246 → L-Ornithine + Carbamoyl phosphate  (chloroplast)
   Genes: ATSus_1_1G67170